Starch and sucrose metabolism in Aliivibrio salmonicida (strain LFI1238)
Subsystem of Path2Models BMID000000141754, a genome-scale metabolic model of Aliivibrio salmonicida (strain LFI1238). It holds 16 reactions and 18 genes.
The model assigns no subsystems; reactions are grouped by the KEGG pathway of their KEGG reaction, so a group may be only a fragment of its pathway. Arrows are two-way because the pipeline did not curate directions.

reaction | equation | compartment | EC | gene rule | PMID
MNXR56359_i: UDP-glucose:D-fructose-6-phosphate 2-alpha-D-glucosyltransferase | H(+) + sucrose 6(F)-phosphate(2-) + UDP ⇌ UDP-D-glucose(2-) + beta-D-fructofuranose 6-phosphate(2-) | intracellular | 2.4.1.14 | VSAL_I1623 | -
MNXR35757_i: alpha-D-Glucose 6-phosphate ketol-isomerase | beta-D-fructofuranose 6-phosphate(2-) ⇌ alpha-D-glucose 6-phosphate(2-) | intracellular | 5.3.1.9 | VSAL_I0385 | -
MNXR34277_i: alpha-D-Glucose 1-phosphate 1,6-phosphomutase | alpha-D-glucose 6-phosphate(2-) ⇌ alpha-D-glucose 1-phosphate(2-) | intracellular | 5.4.2.10, 5.4.2.2, 5.4.2.5, 5.4.2.6, 5.4.2.8 | VSAL_I0839 | -
MNXR37123_i: UTP:alpha-D-glucose-1-phosphate uridylyltransferase | H(+) + diphosphate(3-) + UDP-D-glucose(2-) ⇌ H(+) + UTP (3-) + alpha-D-glucose 1-phosphate(2-) | intracellular | 2.7.7.9 | VSAL_I0448 | -
MNXR39729_i: UDP-glucose glucophosphohydrolase | H2O + UDP-D-glucose(2-) ⇌ 2 H(+) + UMP(2-) + alpha-D-glucose 1-phosphate(2-) | intracellular | 3.6.1.45, 3.6.1.8, 3.6.1.9 | VSAL_I2516 | -
MNXR33815_i: ATP:alpha-D-glucose-1-phosphate adenylyltransferase | H(+) + ATP + alpha-D-glucose 1-phosphate(2-) ⇌ diphosphate(3-) + ADP-D-glucose | intracellular | 2.7.7.27 | VSAL_II0238 | -
MNXR59368_i: ADP-glucose:1,4-alpha-D-glucan 4-alpha-D-glucosyltransferase | linear maltodextrin + ADP ⇌ ADP-D-glucose + linear maltodextrin | intracellular | 2.4.1.21 | VSAL_II0239 | -
MNXR59323_i: 1,4-alpha-D-Glucan:orthophosphate alpha-D-glucosyltransferase | linear maltodextrin + alpha-D-glucose 1-phosphate(2-) ⇌ starch + phosphate | intracellular | 2.4.1.1 | VSAL_II0038 | -
MNXR14946_i: 1,4-alpha-D-Glucan glucanohydrolase | starch ⇌ starch + H2O | intracellular | 3.2.1.1 | VSAL_I1289 or VSAL_I2966 | -
MNXR61295_i: R09995 | alpha,alpha-trehalose ⇌ starch | intracellular | - | VSAL_II0232 | -
MNXR59801_i: 1,4-alpha-D-Glucan:1,4-alpha-D-glucan 4-alpha-D-glycosyltransferase | maltose ⇌ D-glucopyranose + linear maltodextrin | intracellular | 2.4.1.25 | VSAL_II0039 | -
MNXR55962_i: alpha,alpha-Trehalose-6-phosphate phosphoglucohydrolase | H2O + alpha,alpha-trehalose 6-phosphate(2-) ⇌ D-glucopyranose + beta-D-glucose 6-phosphate(2-) | intracellular | 3.2.1.122, 3.2.1.93 | VSAL_II0578 | -
MNXR59419_i: UDP-glucose:glycogen 4-alpha-D-glucosyltransferase | UDP + Cellulose ⇌ UDP-D-glucose(2-) + Cellulose | intracellular | 2.4.1.12 | VSAL_II0321 or VSAL_II0932 | -
MNXR15148_i: R02780 | 2 H(+) + alpha,alpha-trehalose 6-phosphate(2-) + Protein histidine ⇌ alpha,alpha-trehalose + Protein N(pi)-phospho-L-histidine | intracellular | 2.7.1.69 | VSAL_I2359 or VSAL_II0577 | -
MNXR15560_i: Protein-N(pai)-phosphohistidine:sugar N(pai)-phosphotransferase | 2 H(+) + maltose 6'-phosphate(2-) + Protein histidine ⇌ maltose + Protein N(pi)-phospho-L-histidine | intracellular | 2.7.1.69 | VSAL_I1615 or VSAL_I2359 | -
MNXR14508_i: maltose glucohydrolase | maltose + H2O ⇌ 2 alpha-D-glucose | intracellular | 3.2.1.20 | VSAL_II0039 | -